Organism: Mus musculus
Category: Metabolic
Propagated by homology from PW035956

## Reactions among these elements
1. Dihydroxyacetone phosphate + NADH => Glycerol 3-phosphate + NAD; catalysed by Glycerol-3-phosphate dehydrogenase [NAD(+)], cytoplasmic (Gpd1)
2. Dihomo-γ-Linolenoyl-CoA + Glycerol 3-phosphate => Coenzyme A + LysoPA(20:3(8Z,11Z,14Z)/0:0); catalysed by Glycerol-3-phosphate acyltransferase (Gpam)
3. LysoPA(20:3(8Z,11Z,14Z)/0:0) + α-Linolenoyl-CoA => Coenzyme A + PA(20:3(8Z,11Z,14Z)/18:3(9Z,12Z,15Z)); catalysed by 1-Acyl-sn-glycerol-3-phosphate acyltransferase
4. PA(20:3(8Z,11Z,14Z)/18:3(9Z,12Z,15Z)) + Water => DG(20:3(8Z,11Z,14Z)/18:3(9Z,12Z,15Z)/0:0) + Phosphate; catalysed by Phosphatidate phosphatase
5. DG(20:3(8Z,11Z,14Z)/18:3(9Z,12Z,15Z)/0:0) + α-Linolenoyl-CoA => TG(20:3(8Z,11Z,14Z)/18:3(9Z,12Z,15Z)/18:3(9Z,12Z,15Z)) + Coenzyme A; catalysed by Diacylglycerol O-acyltransferase

## Proteins
Glycerol-3-phosphate dehydrogenase [NAD(+)], cytoplasmic (Gpd1, P13707); Glycerol-3-phosphate dehydrogenase [NAD(+)], cytoplasmic (Gpd1, Q5DTS5); Glycerol-3-phosphate acyltransferase; 1-acyl-sn-glycerol-3-phosphate acyltransferase

## Genes in the diagram
Gpam, Agpat1, Lpin1, Dgat1

## Metabolites
Coenzyme A; DG(20:3(8Z,11Z,14Z)/18:3(9Z,12Z,15Z)/0:0); Dihomo-γ-Linolenoyl-CoA; Dihydroxyacetone phosphate; Glycerol 3-phosphate; Hydrogen Ion; LysoPA(20:3(8Z,11Z,14Z)/0:0); NAD; NADH; PA(20:3(8Z,11Z,14Z)/18:3(9Z,12Z,15Z)); Phosphate; TG(20:3(8Z,11Z,14Z)/18:3(9Z,12Z,15Z)/18:3(9Z,12Z,15Z)); Water; α-Linolenoyl-CoA

## Summary
A triglyceride (TG, triacylglycerol, TAG, or triacylglyceride) is an ester derived from glycerol and three fatty acids. Triglycerides are the main constituents of body fat in humans and other animals, as well as vegetable fat. They are also present in the blood to enable the bidirectional transference of adipose fat and blood glucose from the liver, and are a major component of human skin oils. (Wikipedia) De novo biosynthesis of triglycerides is also known as the phosphatidic acid pathway, and it is mainly associated with the liver and adipose tissue. All membrane-localized enzymes are coloured dark green in the image. First, dihydroxyacetone phosphate (or glycerone phosphate) from glycolysis is used by the cytosolic enzyme glycerol-3-phosphate dehydrogenase [NAD(+)] to synthesize sn-glycerol 3-phosphate. Second, the mitochondrial outer membrane enzyme glycerol-3-phosphate acyltransferase esterifies an acyl-group to the sn-1 position of sn-glycerol 3-phosphate to form 1-acyl-sn-glycerol 3-phosphate (lysophosphatidic acid or LPA). The next three steps are localized to the endoplasmic reticulum membrane. The enzyme 1-acyl-sn-glycerol-3-phosphate acyltransferase converts LPA into phosphatidic acid (1,2-diacyl-sn-glycerol 3-phosphate) by esterifying an acyl-group to the sn-2 position of the glycerol backbone. Next, magnesium-dependent phosphatidate phosphatase catalyzes the conversion of phosphatidic acid into diacylglycerol. Last, the enzyme diacylglycerol O-acyltransferase synthesizes triacylglycerol from diacylglycerol and a fatty acyl-CoA.

Pathway: De Novo Triacylglycerol Biosynthesis TG(20:3(8Z,11Z,14Z)/18:3(9Z,12Z,15Z)/18:3(9Z,12Z,15Z)) (PW143119)